S1SBMLmodel (Benjamin-Reyes-S/MitoCore-curation-workflow): Histidine degradation
Organism: Homo sapiens
5 reactions and 4 genes.

- L-Histidine [cytosol] + 0.118439 prot_pool pseudometabolite for unmeasured proteins [autoPACMEN] → Ammonia [cytosol] + Urocanate [cytosol]. HISD L-Histidine --> Urocanate + Ammonia (EC 4.3.1.3), encoded by HAL.
- H2O + Urocanate → 4-Imidazolone-5-propanoate in the cytosol. URCN Urocanate + H2O --> 4-Imidazolone-5-propanoate (EC 4.2.1.49), encoded by UROC1.
- H2O + 4-Imidazolone-5-propanoate → H + N-Formimino-L-glutamate in the cytosol. IZPN 4-Imidazolone-5-propanoate + H2O --> N-Formimino-L-glutamate (EC 3.5.2.7), encoded by AMDHD1.
- H [cytosol] + Tetrahydrofolate [cytosol] + N-Formimino-L-glutamate [cytosol] + 1779.2 prot_pool pseudometabolite for unmeasured proteins [autoPACMEN] → L-Glutamate [cytosol] + 5-Formiminotetrahydrofolate [cytosol]. GluForTx 5-Formiminotetrahydrofolate + L-Glutamate --> Tetrahydrofolate + N-Formimino-L-glutamate (EC 2.1.2.5), encoded by FTCD.
- L-Glutamate [cytosol] + 5-Formiminotetrahydrofolate [cytosol] + 1779.2 prot_pool pseudometabolite for unmeasured proteins [autoPACMEN] → H [cytosol] + Tetrahydrofolate [cytosol] + N-Formimino-L-glutamate [cytosol]. GluForTx 5-Formiminotetrahydrofolate + L-Glutamate --> Tetrahydrofolate + N-Formimino-L-glutamate (EC 2.1.2.5), encoded by FTCD.